Model Exported from COBRA Toolbox (emilpaulitz/PCM): THF biosynthesis
Organism: an organism or community that the file does not name
12 reactions and 6 genes.

1. Folylpolyglutamate synthase, second glutamate (R00942), EC 6.3.2.17
   Adenosine 5-triphosphate + Glutamate + 2 H+, proton + 5,6,7,8-Tetrahydrofolate + 0.447505 prot_standard -> Adenosine 5-diphosphate + Orthophosphate + THF-L-glutamate; Tetrahydropteroyldiglutamate;  (chloroplast)

2. Folylpolyglutamate synthase, second glutamate (reversible) (R00942_REV), EC 6.3.2.17
   Adenosine 5-diphosphate + Orthophosphate + THF-L-glutamate; Tetrahydropteroyldiglutamate; + 0.447505 prot_standard -> Adenosine 5-triphosphate + Glutamate + 2 H+, proton + 5,6,7,8-Tetrahydrofolate  (chloroplast)

3. Folylpolyglutamate synthase, third glutamate (R04241), EC 6.3.2.17
   Adenosine 5-triphosphate + Glutamate + THF-L-glutamate; Tetrahydropteroyldiglutamate; + 0.447505 prot_standard -> Adenosine 5-diphosphate + Orthophosphate + Tetrahydropteroyltri-L-glutamate  (chloroplast)

4. Folylpolyglutamate synthase, third glutamate (reversible) (R04241_REV), EC 6.3.2.17
   Adenosine 5-diphosphate + Orthophosphate + Tetrahydropteroyltri-L-glutamate + 0.447505 prot_standard -> Adenosine 5-triphosphate + Glutamate + THF-L-glutamate; Tetrahydropteroyldiglutamate;  (chloroplast)

5. chorismate:L-glutamine aminotransferase; 2.6.1.85 (R01716)
   Glutamine + H+, proton + Chorismate + 10.8524 prot_G00637 -> Glutamate + 4-Amino-4-deoxychorismate  (chloroplast)
   Genes: ATSus_1_2G28100

6. 4-amino-4-deoxychorismate pyruvate-lyase; 4.1.3.38 (R05553_EXP_1)
   4-Amino-4-deoxychorismate + 2.08741 prot_A0A1I9LMN9 + 0.823424 prot_G00416 + 1.85549 prot_G00544 -> Pyruvate + H+, proton + 4-Aminobenzoate; p-ABA  (chloroplast)
   Genes: ATSus_1_1G32880 and ATSus_1_2G28860 and At3g55870

7. p-ABA transporter, precursor for THF production (Tr_pABA)
   4-Aminobenzoate; p-ABA [chloroplast] -> 4-Aminobenzoate; p-ABA [cytosol] + THF biosynthesis ex-/import constraint [chloroplast]
   Note: 10.1111/j.1399-3054.2006.00587.x

8. Tr_THF
   5,6,7,8-Tetrahydrofolate [cytosol] + THF biosynthesis ex-/import constraint [chloroplast] -> 5,6,7,8-Tetrahydrofolate [chloroplast]
   Note: 10.1111/j.1399-3054.2006.00587.x

9. Tr_THF (reversible) (Tr_THF_REV)
   5,6,7,8-Tetrahydrofolate [chloroplast] -> 5,6,7,8-Tetrahydrofolate [cytosol] + THF biosynthesis ex-/import constraint [chloroplast]
   Note: 10.1111/j.1399-3054.2006.00587.x

10. 4-amino-4-deoxychorismate pyruvate-lyase; 4.1.3.38 (R05553_EXP_2)
   4-Amino-4-deoxychorismate + 0.823424 prot_G00416 + 1.85549 prot_G00544 + 2.10132 prot_P32068 -> Pyruvate + H+, proton + 4-Aminobenzoate; p-ABA  (chloroplast)
   Genes: ATSus_1_1G32880 and ATSus_1_2G28860 and At5g05730

11. 4-amino-4-deoxychorismate pyruvate-lyase; 4.1.3.38 (R05553_EXP_3)
   4-Amino-4-deoxychorismate + 1.50335 prot_A0A1I9LMN9 + 1.33632 prot_G00544 + 0.57961 prot_G01461 -> Pyruvate + H+, proton + 4-Aminobenzoate; p-ABA  (chloroplast)
   Genes: ATSus_1_2G28860 and ATSus_1_5G56550 and At3g55870

12. 4-amino-4-deoxychorismate pyruvate-lyase; 4.1.3.38 (R05553_EXP_4)
   4-Amino-4-deoxychorismate + 1.33632 prot_G00544 + 0.57961 prot_G01461 + 1.51337 prot_P32068 -> Pyruvate + H+, proton + 4-Aminobenzoate; p-ABA  (chloroplast)
   Genes: ATSus_1_2G28860 and ATSus_1_5G56550 and At5g05730

Genes: ATSus_1_2G28100, ATSus_1_1G32880, ATSus_1_2G28860, At3g55870, At5g05730, ATSus_1_5G56550